SRR9219989.asm1 (Gibbons-Lab/2021_microbiome_course_data): Secondary transporters
Organism: an organism or community that the file does not name
7 reactions and 10 genes.
The model file names no subsystems; reactions are grouped by the subsystem or pathway that their identifiers have in BiGG, VMH, KEGG or MetaCyc, so a group may be only a fragment of its pathway.

1. CAt6
   Calcium [cytosol] + Sodium [extracellular space] <-> Calcium [extracellular space] + Sodium [cytosol]
   Genes: k141_221_122

2. 2-dehydro-3-deoxy-D-gluconate transport via proton symport, reversible
   2-Dehydro-3-deoxy-D-gluconate [extracellular space] + H+ [extracellular space] -> 2-Dehydro-3-deoxy-D-gluconate [cytosol] + H+ [cytosol]
   Genes: k141_66_41

3. NAt6
   H+ [extracellular space] + Sodium [extracellular space] -> H+ [cytosol] + Sodium [cytosol]
   Genes: k141_182_4 or k141_212_18

4. D sorbitol transport in via proton symport
   H+ [extracellular space] + D-Sorbitol [extracellular space] -> H+ [cytosol] + D-Sorbitol [cytosol]
   Genes: k141_85_131

5. XANt3
   Uracil [extracellular space] + Xanthine [extracellular space] -> Uracil [cytosol] + Xanthine [cytosol]
   Genes: k141_24_33

6. Major Facilitator(MFS) TCDB:2.A.18.6.3
   L-Aspartate [extracellular space] + Sodium [extracellular space] -> L-Aspartate [cytosol] + Sodium [cytosol]
   Genes: k141_179_47 or k141_192_115 or k141_85_119

7. Major Facilitator(MFS) TCDB:2.A.1.14.6
   Sodium [extracellular space] + Phosphate [extracellular space] -> Sodium [cytosol] + Phosphate [cytosol]
   Genes: k141_195_33

Genes: k141_221_122, k141_66_41, k141_182_4, k141_212_18, k141_85_131, k141_24_33, k141_179_47, k141_192_115, k141_85_119, k141_195_33